One subsystem of Path2Models BMID000000142475, a genome-scale metabolic model of Lactobacillus casei (strain BD-II): 63 reactions and 57 genes.
The model assigns no subsystems; reactions are grouped by the KEGG pathway of their KEGG reaction, so a group may be only a fragment of its pathway. Arrows are two-way because the pipeline did not curate directions.

reaction | equation | compartment | EC | gene rule | PMID
ATP:pyruvate 2-O-phosphotransferase | pyruvate + ATP <=> H(+) + ADP + phosphoenolpyruvate | intracellular | 2.7.1.40 | LCBD_1564 or LCBD_0825 | -
GTP:pyruvate 2-O-phosphotransferase | H(+) + pyruvate + GTP <=> H(+) + GDP(2-) + phosphoenolpyruvate | intracellular | 2.7.1.40 | LCBD_1564 or LCBD_0825 | -
2'-Deoxyguanosine 5'-diphosphate:oxidized-thioredoxin 2'-oxidoreductase | thioredoxin + GDP(2-) <=> thioredoxin disulfide + H2O + dGDP | intracellular | 1.17.4.1 | LCBD_1673 or LCBD_1674 | -
ATP:dGMP phosphotransferase | dGDP + ADP <=> ATP + dGMP(2-) | intracellular | 2.7.4.12, 2.7.4.8 | LCBD_1830 or LCBD_2167 | -
ATP:dGDP phosphotransferase | H(+) + ATP + dGDP <=> dGTP(3-) + ADP | intracellular | 2.7.4.6 | LCBD_0825 or LCBD_1564 | -
2'-Deoxyguanosine 5'-triphosphate:oxydized-thioredoxin 2'-oxidoreductase | thioredoxin + GTP <=> thioredoxin disulfide + H2O + dGTP(3-) | intracellular | 1.17.4.2 | LCBD_0123 or LCBD_2467 | -
Deoxyguanosine 5'-triphosphate:DNA deoxynucleotidyltransferase (DNA-directed) | diphosphate(3-) + DNA <=> dGTP(3-) + DNA | intracellular | 2.7.7.7 | LCBD_0002 or LCBD_1147 or LCBD_1529 or LCBD_1562 or LCBD_1777 or LCBD_1905 or LCBD_2436 or LCBD_2443 | -
dGTP:pyruvate 2-O-phosphotransferase | pyruvate + dGTP(3-) <=> H(+) + dGDP + phosphoenolpyruvate | intracellular | 2.7.1.40 | LCBD_1564 or LCBD_0825 | -
dATP:pyruvate 2-O-phosphotransferase | pyruvate + dATP <=> H(+) + dADP + phosphoenolpyruvate | intracellular | 2.7.1.40 | LCBD_1564 or LCBD_0825 | -
ATP:dADP phosphotransferase | ATP + dADP <=> dATP + ADP | intracellular | 2.7.4.6 | LCBD_0825 or LCBD_1564 | -
2'-Deoxyadenosine 5'-triphosphate:oxydized-thioredoxin 2'-oxidoreductase | thioredoxin + ATP <=> thioredoxin disulfide + H2O + dATP | intracellular | 1.17.4.2 | LCBD_0123 or LCBD_2467 | -
Deoxyadenosine 5'-triphosphate:DNA deoxynucleotidyltransferase (DNA-directed) | diphosphate(3-) + DNA <=> dATP + DNA | intracellular | 2.7.7.7 | LCBD_0002 or LCBD_1147 or LCBD_1529 or LCBD_1562 or LCBD_1777 or LCBD_1905 or LCBD_2436 or LCBD_2443 | -
2'-Deoxyadenosine 5'-diphosphate:oxidized-thioredoxin 2'-oxidoreductase | thioredoxin + ADP <=> thioredoxin disulfide + H2O + dADP | intracellular | 1.17.4.1 | LCBD_1673 or LCBD_1674 | -
ATP:dAMP phosphotransferase | dADP + ADP <=> ATP + dAMP | intracellular | 2.7.4.11, 2.7.4.3 | LCBD_2669 | -
IMP:L-aspartate ligase (GDP-forming) | H(+) + IMP(2-) + L-aspartate(1-) + GTP <=> 2 H(+) + GDP(2-) + N(6)-(1,2-dicarboxylatoethyl)-AMP(4-) + phosphate | intracellular | 6.3.4.4 | LCBD_0113 | -
N6-(1,2-dicarboxyethyl)AMP AMP-lyase (fumarate-forming) | AMP + fumarate(2-) <=> N(6)-(1,2-dicarboxylatoethyl)-AMP(4-) | intracellular | 4.3.2.2 | LCBD_1261 | -
ATP:GMP phosphotransferase | H(+) + GMP(3-) + ATP <=> GDP(2-) + ADP | intracellular | 2.7.4.8 | LCBD_1830 or LCBD_2167 | -
ATP:GDP phosphotransferase | H(+) + GTP + ADP <=> ATP + GDP(2-) | intracellular | 2.7.4.6, 2.7.4.8 | LCBD_0825 or LCBD_1564 | -
ATP:D-ribose-5-phosphate diphosphotransferase | H(+) + AMP + 5-phosphoribosyl diphosphate <=> ATP + D-ribose 5-phosphate | intracellular | 2.7.6.1 | LCBD_2762 or LCBD_3118 | -
D-Ribose 1,5-phosphomutase | alpha-D-ribose 1-phosphate(2-) <=> D-ribose 5-phosphate | intracellular | 5.4.2.2, 5.4.2.7 | LCBD_0271 or LCBD_2530 or LCBD_1044 | -
ADP-ribose ribophosphohydrolase | H2O + ADP-D-ribose <=> 2 H(+) + AMP + D-ribose 5-phosphate | intracellular | 3.6.1.-, 3.6.1.13, 3.6.1.21, 3.6.1.53 | LCBD_1493 or LCBD_1640 | -
5'-Inosinate phosphoribohydrolase | hypoxanthine + D-ribose 5-phosphate <=> IMP(2-) + H2O | intracellular | 3.2.2.12 | LCBD_2716 | -
inosine-5'-phosphate:NADP+ oxidoreductase (aminating) | 2 H(+) + GMP(3-) + NADPH <=> IMP(2-) + NH4(+) + NADP(+) | intracellular | 1.6.6.8, 1.7.1.7 | LCBD_1006 | -
IMP:NAD+ oxidoreductase | H(+) + NADH(2-) + 5'-xanthylate(2-) <=> IMP(2-) + H2O + NAD(+) | intracellular | 1.1.1.205 | LCBD_0206 | -
IMP:diphosphate phospho-D-ribosyltransferase | hypoxanthine + 5-phosphoribosyl diphosphate <=> diphosphate(3-) + IMP(2-) | intracellular | 2.4.2.8 | LCBD_2716 | -
IMP 1,2-hydrolase (decyclizing) | IMP(2-) + H2O <=> 5-formamido-1-(5-phospho-D-ribosyl)imidazole-4-carboxamide(2-) | intracellular | 2.1.2.3, 3.5.4.10 | LCBD_1944 | -
10-Formyltetrahydrofolate:5'-phosphoribosyl-5-amino-4-imidazolecarboxamide formyltransferase | 10-formyltetrahydrofolate(2-) + 5-amino-1-(5-phospho-D-ribosyl)imidazole-4-carboxamide(2-) <=> 5-formamido-1-(5-phospho-D-ribosyl)imidazole-4-carboxamide(2-) + (6S)-5,6,7,8-tetrahydrofolate | intracellular | 2.1.2.3 | LCBD_1944 or LCBD_1664 or LCBD_1945 | -
5-formaminoimidazole-4-carboxamide-1-beta-D-ribofuranosyl 5'-monophosphate synthetase | ATP + 5-amino-1-(5-phospho-D-ribosyl)imidazole-4-carboxamide(2-) + formate <=> 5-formamido-1-(5-phospho-D-ribosyl)imidazole-4-carboxamide(2-) + ADP + phosphate | intracellular | 6.3.4.- | LCBD_1944 | -
10-Formyltetrahydrofolate:5'-phosphoribosylglycinamide formyltransferase | H(+) + N(2)-formyl-N(1)-(5-phospho-D-ribosyl)glycinamide(2-) + (6S)-5,6,7,8-tetrahydrofolate <=> 10-formyltetrahydrofolate(2-) + N(1)-(5-phospho-D-ribosyl)glycinamide(1-) | intracellular | 2.1.2.2 | LCBD_1945 or LCBD_1664 or LCBD_1944 | -
5-Phospho-D-ribosylamine:glycine ligase (ADP-forming) | H(+) + N(1)-(5-phospho-D-ribosyl)glycinamide(1-) + ADP + phosphate <=> glycine + ATP + 5-phosphonato-D-ribosylaminium(1-) | intracellular | 6.3.4.13 | LCBD_1943 | -
5-phosphoribosylamine:diphosphate phospho-alpha-D-ribosyltransferase (glutamate-amidating) | H2O + L-glutamine zwitterion + 5-phosphoribosyl diphosphate <=> diphosphate(3-) + 5-phosphonato-D-ribosylaminium(1-) + L-glutamate | intracellular | 2.4.2.14 | LCBD_1947 | -
Xanthosine-5'-phosphate:L-glutamine amido-ligase (AMP-forming) | H2O + 5'-xanthylate(2-) + ATP + L-glutamine zwitterion <=> 2 H(+) + diphosphate(3-) + GMP(3-) + AMP + L-glutamate | intracellular | 6.3.4.1, 6.3.5.2 | LCBD_2128 | -
5'-Phosphoribosylformylglycinamide:L-glutamine amido-ligase (ADP-forming) | H2O + ATP + L-glutamine zwitterion + N(2)-formyl-N(1)-(5-phospho-D-ribosyl)glycinamide(2-) <=> H(+) + 2-(Formamido)-N1-(5-prime-phosphoribosyl)acetamidine + ADP + L-glutamate + phosphate | intracellular | 6.3.5.3 | LCBD_1948 or LCBD_1949 or LCBD_1950 | -
2-(Formamido)-N1-(5-phosphoribosyl)acetamidine cyclo-ligase (ADP-forming) | H(+) + ATP + 2-(Formamido)-N1-(5-prime-phosphoribosyl)acetamidine <=> H(+) + 5-amino-1-(5-phosphonato-D-ribosyl)imidazol-3-ium + ADP + phosphate | intracellular | 6.3.3.1 | LCBD_1946 | -
5-amino-1-(5-phospho-D-ribosyl)imidazole:carbon-dioxide ligase (ADP-forming) | 2 H(+) + 5-carboxylatoamino-1-(5-O-phosphonato-D-ribosyl)imidazole(3-) + ADP + phosphate <=> ATP + 5-amino-1-(5-phosphonato-D-ribosyl)imidazol-3-ium + bicarbonate | intracellular | 6.3.4.18 | LCBD_1260 or LCBD_1952 | -
Xanthosine-5'-phosphate:ammonia ligase (AMP-forming) | 2 H(+) + diphosphate(3-) + GMP(3-) + AMP <=> NH4(+) + 5'-xanthylate(2-) + ATP | intracellular | 6.3.4.1, 6.3.5.2 | LCBD_2128 | -
Deoxyadenosine aminohydrolase | H(+) + H2O + 2'-deoxyadenosine <=> NH4(+) + 2'-deoxyinosine | intracellular | 3.5.4.17, 3.5.4.4 | LCBD_2382 | -
Deoxyinosine:orthophosphate ribosyltransferase | hypoxanthine + 2-deoxy-alpha-D-ribose 1-phosphate(2-) <=> phosphate + 2'-deoxyinosine | intracellular | 2.4.2.1, 2.4.2.4 | LCBD_0272 | -
Adenosine aminohydrolase | H(+) + H2O + adenosine <=> NH4(+) + inosine | intracellular | 3.5.4.4 | LCBD_2382 | -
inosine:phosphate alpha-D-ribosyltransferase | hypoxanthine + alpha-D-ribose 1-phosphate(2-) <=> inosine + phosphate | intracellular | 2.4.2.1, 2.4.2.15, 2.4.2.44 | LCBD_0272 | -
XMP:pyrophosphate phosphoribosyltransferase | 9H-xanthine + 5-phosphoribosyl diphosphate <=> diphosphate(3-) + 5'-xanthylate(2-) | intracellular | 2.4.2.22, 2.4.2.8 | LCBD_2716 or LCBD_1258 | -
ATP:polynucleotide adenylyltransferase | ATP + A 3'-phosphopolynucleotide <=> diphosphate(3-) + A 3'-phosphopolynucleotide | intracellular | 2.7.7.19, 2.7.7.48, 2.7.7.6 | LCBD_1829 or LCBD_2664 or LCBD_2700 or LCBD_2701 or LCBD_2751 | -
GTP:RNA guanylyltransferase (DNA-directed) | A 3'-phosphopolynucleotide + GTP <=> diphosphate(3-) + A 3'-phosphopolynucleotide | intracellular | 2.7.7.48, 2.7.7.6 | LCBD_1829 or LCBD_2664 or LCBD_2700 or LCBD_2701 or LCBD_2751 | -
AMP:diphosphate phospho-D-ribosyltransferase | adenine + 5-phosphoribosyl diphosphate <=> diphosphate(3-) + AMP | intracellular | 2.4.2.7, 2.4.2.8 | LCBD_1756 | -
GMP:diphosphate 5-phospho-alpha-D-ribosyltransferase | guanine + 5-phosphoribosyl diphosphate <=> diphosphate(3-) + GMP(3-) | intracellular | 2.4.2.22, 2.4.2.7, 2.4.2.8 | LCBD_2716 or LCBD_1258 or LCBD_1756 | -
1-(5'-Phosphoribosyl)-5-amino-4-imidazolecarboxamide:pyrophosphate phosphoribosyltransferase | 5-phosphoribosyl diphosphate + 5-amino-4-imidazolecarboxyamide <=> diphosphate(3-) + 5-amino-1-(5-phospho-D-ribosyl)imidazole-4-carboxamide(2-) | intracellular | 2.4.2.7 | LCBD_1756 | -
1-(5'-Phosphoribosyl)-5-amino-4-(N-succinocarboxamide)-imidazole AMP-lyase | (2S)-2-[5-amino-1-(5-O-phosphonato-beta-D-ribosyl)imidazole-4-carboxamido]succinate <=> 5-amino-1-(5-phospho-D-ribosyl)imidazole-4-carboxamide(2-) + fumarate(2-) | intracellular | 4.3.2.2 | LCBD_1261 | -
1-(5-Phosphoribosyl)-5-amino-4-carboxyimidazole:L-aspartate ligase (ADP-forming) | H(+) + (2S)-2-[5-amino-1-(5-O-phosphonato-beta-D-ribosyl)imidazole-4-carboxamido]succinate + ADP + phosphate <=> ATP + L-aspartate(1-) + 5-amino-1-(5-phosphonato-D-ribosyl)imidazole-4-carboxylate | intracellular | 6.3.2.6 | LCBD_1951 | -
5-carboxyamino-1-(5-phospho-D-ribosyl)imidazole carboxymutase | 5-amino-1-(5-phosphonato-D-ribosyl)imidazole-4-carboxylate <=> 5-carboxylatoamino-1-(5-O-phosphonato-D-ribosyl)imidazole(3-) | intracellular | 5.4.99.18 | LCBD_1953 | -
ATP:ADP phosphatransferase | ATP + ADP <=> ATP + ADP | intracellular | 2.4.2.12, 2.7.4.6, 3.6.4.10 | LCBD_0825 or LCBD_1564 | -
ATP:AMP phosphotransferase | AMP + ATP <=> 2 ADP | intracellular | 2.7.4.3 | LCBD_2669 | -
ATP:IDP phosphotransferase | H(+) + ATP + IDP <=> ITP(3-) + ADP | intracellular | 2.7.4.6 | LCBD_0825 | -
Adenosine:phosphate alpha-D-ribosyltransferase | adenosine + phosphate <=> adenine + alpha-D-ribose 1-phosphate(2-) | intracellular | 2.4.2.1, 2.4.2.28 | LCBD_0272 | -
Deoxyadenosine:orthophosphate ribosyltransferase | adenine + 2-deoxy-alpha-D-ribose 1-phosphate(2-) <=> 2'-deoxyadenosine + phosphate | intracellular | 2.4.2.1, 2.4.2.4 | LCBD_0272 | -
Adenosine ribohydrolase | H2O + adenosine <=> adenine + beta-D-ribose | intracellular | 3.2.2.1, 3.2.2.7, 3.2.2.8 | LCBD_0272 | -
Xanthosine:orthophosphate ribosyltransferase | 9H-xanthine + alpha-D-ribose 1-phosphate(2-) <=> xanthosine + phosphate | intracellular | 2.4.2.-, 2.4.2.1 | LCBD_0272 | -
guanosine:phosphate alpha-D-ribosyltransferase | guanine + alpha-D-ribose 1-phosphate(2-) <=> guanosine + phosphate | intracellular | 2.4.2.1, 2.4.2.15 | LCBD_0272 | -
Deoxyguanosine:orthophosphate ribosyltransferase | guanine + 2-deoxy-alpha-D-ribose 1-phosphate(2-) <=> 2'-deoxyguanosine + phosphate | intracellular | 2.4.2.1, 2.4.2.4 | LCBD_0272 | -
guanosine 3'-diphosphate 5'-triphosphate 5'-phosphohydrolase | 2 H(+) + guanosine 3',5'-bis(diphosphate) + phosphate <=> H(+) + guanosine 3'-diphosphate 5'-triphosphate + H2O | intracellular | 3.6.1.11, 3.6.1.40 | LCBD_2794 or LCBD_2796 | -
ATP:GTP 3'-diphosphotransferase | H(+) + AMP + guanosine 3'-diphosphate 5'-triphosphate <=> ATP + GTP | intracellular | 2.7.6.5 | LCBD_0997 or LCBD_1738 | -
2',3'-Cyclic GMP 3'-nucleotidohydrolase | H2O + 2',3'-cyclic GMP <=> H(+) + 3'-GMP | intracellular | 3.1.4.16 | LCBD_1559 | -
2',3'-Cyclic AMP 3'-nucleotidohydrolase | H2O + 2',3'-cyclic AMP <=> H(+) + 3'-AMP | intracellular | 3.1.4.16 | LCBD_1559 | -
ATP:dIDP phosphotransferase | dIDP + ATP <=> dITP + ADP | intracellular | 2.7.4.6 | LCBD_0825 | -

Subsystem: Purine metabolism